A KEGG organism pathway
Organism: Bacillus thuringiensis HD1011 (Prokaryotes > Bacteria > Bacilli > Bacillus) (part 2 of 3)
Projected from a reference pathway through KEGG orthologs, so not all of it need apply to this organism.

[Reaction sequence 15]
(3) dTDP-4-oxo-6-deoxy-D-glucose <=> dTDP-4-dehydro-beta-L-rhamnose (R06514, EC 5.1.3.13). Catalysed by dTDP-4-dehydrorhamnose 3,5-epimerase: rfbC (BF38_2447).
(4) dTDP-4-dehydro-beta-L-rhamnose <=> dTDP-L-rhamnose. dTDP-L-rhamnose + NADP+ <=> dTDP-4-dehydro-beta-L-rhamnose + NADPH + H+ (R02777, EC 1.1.1.133). Catalysed by dTDP-4-dehydrorhamnose reductase: rfbD (BF38_2449).

[Reaction sequence 16]
(1) Dimethylallyl diphosphate + Isopentenyl diphosphate <=> Geranyl diphosphate. Dimethylallyl diphosphate + Isopentenyl diphosphate <=> Diphosphate + Geranyl diphosphate (R01658, EC 2.5.1.1). Catalysed by geranylgeranyl diphosphate synthase, type II: BF38_5346.
(2) Geranyl diphosphate + Isopentenyl diphosphate <=> trans,trans-Farnesyl diphosphate. Geranyl diphosphate + Isopentenyl diphosphate <=> Diphosphate + trans,trans-Farnesyl diphosphate (R02003, EC 2.5.1.10). Catalysed by geranylgeranyl diphosphate synthase, type II: BF38_5346.
(3) trans,trans-Farnesyl diphosphate + Isopentenyl diphosphate <=> Geranylgeranyl diphosphate. trans,trans-Farnesyl diphosphate + Isopentenyl diphosphate <=> Diphosphate + Geranylgeranyl diphosphate (R02061, EC 2.5.1.29). Catalysed by geranylgeranyl diphosphate synthase, type II: BF38_5346.

[Reaction sequence 17]
(1) D-Glucose 6-phosphate <=> 3-Dehydro-D-glucose 6-phosphate. D-Glucose 6-phosphate + NAD+ <=> 3-Dehydro-D-glucose 6-phosphate + NADH + H+ (R10519, EC 1.1.1.361). Catalysed by glucose-6-phosphate 3-dehydrogenase: BF38_4420.
(2) 3-Dehydro-D-glucose 6-phosphate <=> Kanosamine 6-phosphate. Kanosamine 6-phosphate + 2-Oxoglutarate <=> 3-Dehydro-D-glucose 6-phosphate + L-Glutamate (R10698, EC 2.6.1.104). Catalysed by 3-dehydro-glucose-6-phosphate---glutamate transaminase: BF38_4422.
(3) Kanosamine 6-phosphate <=> Kanosamine. Kanosamine 6-phosphate + H2O <=> Kanosamine + Orthophosphate (R10547, EC 3.1.3.92). Catalysed by kanosamine-6-phosphate phosphatase: ntdB (BF38_4421).

[Reaction sequence 18]
(1) L-Serine <=> O-Acetyl-L-serine. L-Serine + Acetyl-CoA <=> O-Acetyl-L-serine + CoA (R00586, EC 2.3.1.30). Catalysed by serine O-acetyltransferase: cysE (BF38_1327).
(2) O-Acetyl-L-serine + Hydrogen sulfide <=> L-Cysteine. O-Acetyl-L-serine + Hydrogen sulfide <=> L-Cysteine + Acetate (R00897, EC 2.5.1.47). Catalysed by cysteine synthase: cysK (BF38_1290), cysK (BF38_2995).

[Reaction sequence 19 (genes listed for only part of it)]
(1) L-Glutamate <=> L-Glutamyl-tRNA(Glu). Reaction R05578. No gene is listed for this step.
(2) L-Glutamyl-tRNA(Glu) <=> (S)-4-Amino-5-oxopentanoate. Reaction R04109 (hemA), as in step 1 of reaction sequence 7.
(3) (S)-4-Amino-5-oxopentanoate <=> 5-Aminolevulinate. Reaction R02272 (hemL), as in step 2 of reaction sequence 7.
(4) 5-Aminolevulinate <=> Porphobilinogen. Reaction R00036 (BF38_214), as in step 3 of reaction sequence 7.
(5) Porphobilinogen <=> Hydroxymethylbilane. Reaction R00084 (hemC), as in step 4 of reaction sequence 7.
(6) Hydroxymethylbilane <=> Uroporphyrinogen III. Reaction R03165 (BF38_215, cobA), as in step 5 of reaction sequence 7.
(7) Uroporphyrinogen III <=> Coproporphyrinogen III. Uroporphyrinogen III <=> Coproporphyrinogen III + 4 CO2 (R03197, EC 4.1.1.37). Catalysed by uroporphyrinogen decarboxylase: hemE (BF38_2311).
(8) Coproporphyrinogen III <=> Protoporphyrinogen IX. Coproporphyrinogen III + 2 S-Adenosyl-L-methionine <=> Protoporphyrinogen IX + 2 CO2 + 2 L-Methionine + 2 5'-Deoxyadenosine (R06895, EC 1.3.98.3). Catalysed by oxygen-independent coproporphyrinogen III oxidase: hemZ (BF38_2124), BF38_72.
(9) Protoporphyrinogen IX <=> Protoporphyrin. Protoporphyrinogen IX + 3 Oxygen <=> Protoporphyrin + 3 Hydrogen peroxide (R03222, EC 1.3.3.4). Catalysed by protoporphyrinogen/coproporphyrinogen III oxidase: hemG (BF38_2313), hemG (BF38_3597).
(10) Protoporphyrin <=> Heme. Protoporphyrin + Fe2+ <=> Heme + 2 H+ (R00310, EC 4.98.1.1). Catalysed by protoporphyrin/coproporphyrin ferrochelatase: hemH (BF38_2312), hemH (BF38_2386).

[Reaction sequence 20 (genes listed for only part of it)]
(1) Ammonia <=> L-Glutamine. ATP + L-Glutamate + Ammonia <=> ADP + Orthophosphate + L-Glutamine (R00253, EC 6.3.1.2). Catalysed by glutamine synthetase: glnA (BF38_4875).
(2) L-Glutamine <=> Carbamoyl phosphate. 2 ATP + L-Glutamine + HCO3- + H2O <=> 2 ADP + Orthophosphate + L-Glutamate + Carbamoyl phosphate (R00575, EC 6.3.5.5). Catalysed by carbamoyl-phosphate synthase large subunit: carB (BF38_5056); carbamoyl-phosphate synthase small subunit: carA (BF38_5057).
(3) Carbamoyl phosphate <=> L-Citrulline. Carbamoyl phosphate + L-Ornithine <=> Orthophosphate + L-Citrulline (R01398, EC 2.1.3.3). Catalysed by ornithine carbamoyltransferase: argF (BF38_1659), argF (BF38_5301).
(4) L-Citrulline <=> N-(L-Arginino)succinate. ATP + L-Citrulline + L-Aspartate <=> AMP + Diphosphate + N-(L-Arginino)succinate (R01954, EC 6.3.4.5). Catalysed by argininosuccinate synthase: argG (BF38_391).
(5) N-(L-Arginino)succinate <=> L-Arginine. N-(L-Arginino)succinate <=> Fumarate + L-Arginine (R01086, EC 4.3.2.1). Catalysed by argininosuccinate lyase: argH (BF38_390), argH (BF38_4723).
(6) L-Arginine <=> CO2 + Ammonia. Reaction R13308. No gene is listed for this step.

[Reaction sequence 21 (genes listed for only part of it)]
(1) D-Glucose 1-phosphate <=> ADP-glucose. ATP + D-Glucose 1-phosphate <=> Diphosphate + ADP-glucose (R00948, EC 2.7.7.27). Catalysed by glucose-1-phosphate adenylyltransferase: glgD (BF38_621), glgC (BF38_622).
(2) ADP-glucose <=> Amylose. ADP-glucose + Amylose <=> ADP + Amylose (R02421, EC 2.4.1.21). Catalysed by starch synthase: glgA (BF38_620).
(3) Amylose <=> Starch (R02110, EC 2.4.1.18). Catalysed by 1,4-alpha-glucan branching enzyme: glgB (BF38_623).
(4) Starch <=> Maltodextrin. Reaction R11261. No gene is listed for this step.
(5) Maltodextrin <=> 1-alpha-D-[(1->4)-alpha-D-Glucosyl](n-1)-alpha-D-glucopyranoside. Reaction R01824. No gene is listed for this step.
(6) 1-alpha-D-[(1->4)-alpha-D-Glucosyl](n-1)-alpha-D-glucopyranoside <=> alpha,alpha-Trehalose. Reaction R11256. No gene is listed for this step.

[Further reactions]
* 3-Oxo-OPC8-CoA <=> OPC6-CoA. OPC6-CoA + Acetyl-CoA <=> CoA + 3-Oxo-OPC8-CoA (R07891, EC 2.3.1.16). Catalysed by acetyl-CoA acyltransferase: BF38_766.
* 3-Oxo-OPC6-CoA <=> OPC4-CoA. OPC4-CoA + Acetyl-CoA <=> CoA + 3-Oxo-OPC6-CoA (R07895, EC 2.3.1.16). Catalysed by acetyl-CoA acyltransferase: BF38_766.
* 3-Oxo-OPC4-CoA <=> (+)-7-Isojasmonic acid CoA. (+)-7-Isojasmonic acid CoA + Acetyl-CoA <=> CoA + 3-Oxo-OPC4-CoA (R07899, EC 2.3.1.16). Catalysed by acetyl-CoA acyltransferase: BF38_766.
* Acetyl-CoA <=> Acetoacetyl-CoA. 2 Acetyl-CoA <=> CoA + Acetoacetyl-CoA (R00238, EC 2.3.1.16, 2.3.1.9). Catalysed by acetyl-CoA C-acetyltransferase: BF38_1071, BF38_4803, thlA (BF38_5195); acetyl-CoA acyltransferase: BF38_766.
* 2-Phosphoglycolate <=> Glycolate. 2-Phosphoglycolate + H2O <=> Glycolate + Orthophosphate (R01334, EC 3.1.3.18). Catalysed by phosphoglycolate phosphatase: BF38_1608, BF38_3425, BF38_3436.
* Glycolate + Oxygen <=> Glyoxylate + Hydrogen peroxide (R00475, EC 1.1.3.15). Catalysed by glycolate dehydrogenase FAD-linked subunit: glcD (BF38_2517); glycolate dehydrogenase iron-sulfur subunit: BF38_2516.
* Hydrogen peroxide <=> Oxygen. 2 Hydrogen peroxide <=> Oxygen + 2 H2O (R00009, EC 1.11.1.6). Catalysed by catalase: BF38_2099, ektA (BF38_2387), BF38_4181, katA (BF38_4319).
* Glycine <=> L-Serine. 5,10-Methylenetetrahydrofolate + Glycine + H2O <=> Tetrahydrofolate + L-Serine (R00945, EC 2.1.2.1). Catalysed by glycine hydroxymethyltransferase: BF38_1043.
* Hydroxypyruvate <=> D-Glycerate. D-Glycerate + NAD+ <=> Hydroxypyruvate + NADH + H+ (R01388, EC 1.1.1.81). Catalysed by glyoxylate/hydroxypyruvate/2-ketogluconate reductase: BF38_662.
* Hydroxypyruvate <=> D-Glycerate. D-Glycerate + NADP+ <=> Hydroxypyruvate + NADPH + H+ (R01392, EC 1.1.1.79, 1.1.1.81). Catalysed by glyoxylate/hydroxypyruvate/2-ketogluconate reductase: BF38_662.
* Glycine <=> Ammonia. Glycine + Tetrahydrofolate + NAD+ <=> 5,10-Methylenetetrahydrofolate + Ammonia + CO2 + NADH + H+ (R01221, EC 1.4.1.27). Catalysed by glycine cleavage system P protein (glycine dehydrogenase) subunit 1: BF38_5393; glycine cleavage system P protein (glycine dehydrogenase) subunit 2: BF38_5392; dihydrolipoyl dehydrogenase: lpdA (BF38_3943), lpdA (BF38_5140), lpdA (BF38_5331); glycine cleavage system T protein (aminomethyltransferase): gcvT (BF38_5394); glycine cleavage system H protein: gcvH (BF38_744).
* 2-Methoxy-6-all-trans-polyprenyl-1,4-benzoquinol <=> 5-Methoxy-2-methyl-3-(all-trans-polyprenyl)benzene-1,4-diol. S-Adenosyl-L-methionine + 2-Methoxy-6-all-trans-polyprenyl-1,4-benzoquinol <=> S-Adenosyl-L-homocysteine + 5-Methoxy-2-methyl-3-(all-trans-polyprenyl)benzene-1,4-diol (R09737, EC 2.1.1.201). Catalysed by demethylmenaquinone methyltransferase / 2-methoxy-6-polyprenyl-1,4-benzoquinol methylase: menG.
* 3,4-Dihydroxy-L-phenylalanine <=> 4,5-seco-Dopa. 3,4-Dihydroxy-L-phenylalanine + Oxygen <=> 4,5-seco-Dopa (R08836, EC 1.13.11.-). Catalysed by 4,5-DOPA dioxygenase extradiol: BF38_3019.
* D-Mannose 6-phosphate <=> D-Mannose 1-phosphate (R01818, EC 5.4.2.8). Catalysed by mannose-1-phosphate guanylyltransferase / phosphomannomutase: BF38_24.
* D-Mannose 1-phosphate <=> GDP-mannose. GTP + D-Mannose 1-phosphate <=> Diphosphate + GDP-mannose (R00885, EC 2.7.7.13). Catalysed by mannose-1-phosphate guanylyltransferase / phosphomannomutase: BF38_24.
* L-Galactose <=> L-Galactono-1,4-lactone. L-Galactose + NAD+ <=> L-Galactono-1,4-lactone + NADH + H+ (R07675, EC 1.1.1.122). Catalysed by D-threo-aldose 1-dehydrogenase: BF38_4571.
* Anthraniloyl-CoA <=> 2-Methylquinolin-4-ol. Anthraniloyl-CoA + 2 Malonyl-CoA <=> 2-Methylquinolin-4-ol + 3 CO2 + 3 CoA (R12049, EC 2.3.1.-). Catalysed by acyl carrier protein: acpP (BF38_5019).
* Indoleglycerol phosphate <=> Indole. Indoleglycerol phosphate <=> Indole + D-Glyceraldehyde 3-phosphate (R02340, EC 4.2.1.20). Catalysed by tryptophan synthase alpha chain: trpA; tryptophan synthase beta chain: trpB.
* L-Methionine <=> S-Adenosyl-L-methionine. Orthophosphate + Diphosphate + S-Adenosyl-L-methionine <=> ATP + L-Methionine + H2O (R00177, EC 2.5.1.6). Catalysed by S-adenosylmethionine synthetase: metK (BF38_526).
* L-4-Hydroxyphenylglycine + L-Arginine + L-Serine <=> Nocardicin G. 5 ATP + 3 L-4-Hydroxyphenylglycine + L-Arginine + L-Serine + H2O <=> 5 AMP + 5 Diphosphate + Nocardicin G + L-4-Hydroxyphenylglycyl-L-arginine (R10880). Catalysed by MbtH protein: mbtH (BF38_3558).
* Chorismate <=> Prephenate (R01715, EC 5.4.99.5). Catalysed by 3-deoxy-7-phosphoheptulonate synthase / chorismate mutase: aroA.
* Prephenate <=> Phenylpyruvate. Prephenate <=> Phenylpyruvate + H2O + CO2 (R01373, EC 4.2.1.51). Catalysed by prephenate dehydratase: BF38_187.
* Phenylpyruvate <=> L-Phenylalanine. L-Phenylalanine + 2-Oxoglutarate <=> Phenylpyruvate + L-Glutamate (R00694, EC 2.6.1.1, 2.6.1.9). Catalysed by aspartate aminotransferase: BF38_2764; histidinol-phosphate aminotransferase: hisC.
* Fe-coproporphyrin III <=> Heme. Fe-coproporphyrin III + 2 S-Adenosyl-L-methionine <=> Heme + 2 CO2 + 2 5'-Deoxyadenosine + 2 L-Methionine (R12002, EC 1.3.98.6). Catalysed by AdoMet-dependent heme synthase: BF38_3097.
* Fe-coproporphyrin III <=> Heme. Fe-coproporphyrin III + 2 Hydrogen peroxide <=> Heme + 2 CO2 + 4 H2O (R11522, EC 1.3.98.5). Catalysed by hydrogen peroxide-dependent heme synthase: BF38_1111.
* L-Arogenate <=> L-Phenylalanine. L-Arogenate <=> L-Phenylalanine + H2O + CO2 (R00691, EC 4.2.1.51). Catalysed by prephenate dehydratase: BF38_187.
* trans,trans-Farnesyl diphosphate <=> di-trans,poly-cis-Undecaprenyl diphosphate. trans,trans-Farnesyl diphosphate + 8 Isopentenyl diphosphate <=> di-trans,poly-cis-Undecaprenyl diphosphate + 8 Diphosphate (R06447, EC 2.5.1.31). Catalysed by undecaprenyl diphosphate synthase: uppS (BF38_4992).
* trans,trans-Farnesyl diphosphate <=> all-trans-Heptaprenyl diphosphate. trans,trans-Farnesyl diphosphate + 4 Isopentenyl diphosphate <=> all-trans-Heptaprenyl diphosphate + 4 Diphosphate (R09247, EC 2.5.1.30). Catalysed by heptaprenyl diphosphate synthase component 1: hepS (BF38_2731); heptaprenyl diphosphate synthase component 2: hepT (BF38_2733).
* Acyl-carrier protein + Malonyl-CoA <=> Malonyl-[acyl-carrier protein]. Malonyl-CoA + Acyl-carrier protein <=> CoA + Malonyl-[acyl-carrier protein] (R01626, EC 2.3.1.39). Catalysed by [acyl-carrier-protein] S-malonyltransferase: fabD (BF38_5021).
* Acetyl-CoA <=> Malonyl-CoA. ATP + Acetyl-CoA + HCO3- <=> ADP + Orthophosphate + Malonyl-CoA (R00742, EC 6.4.1.2). Catalysed by acetyl-CoA carboxylase, biotin carboxylase subunit: BF38_3730, accC (BF38_5352); acetyl-CoA carboxylase carboxyl transferase subunit alpha: accA (BF38_356); acetyl-CoA carboxylase carboxyl transferase subunit beta: accD (BF38_357); acetyl-CoA carboxylase biotin carboxyl carrier protein: yngHB (BF38_3731), accB (BF38_5353).
* Acetaldehyde <=> Acetate. Acetaldehyde + NAD+ + H2O <=> Acetate + NADH + H+ (R00710, EC 1.2.1.3). Catalysed by aldehyde dehydrogenase (NAD+): BF38_2505, BF38_3999, BF38_4728.
* Acetate <=> Acetyl-CoA. ATP + Acetate + CoA <=> AMP + Diphosphate + Acetyl-CoA (R00235, EC 6.2.1.1). Catalysed by acetyl-CoA synthetase: BF38_3735, BF38_407, BF38_424.
* Propanoyl-CoA + Acetyl-CoA <=> 2-Methylacetoacetyl-CoA. Propanoyl-CoA + Acetyl-CoA <=> CoA + 2-Methylacetoacetyl-CoA (R00927, EC 2.3.1.16). Catalysed by acetyl-CoA acyltransferase: BF38_766.
* Malonyl-CoA <=> Dodecanoyl-[acyl-carrier protein]. Malonyl-CoA + Acetyl-CoA <=> Dodecanoyl-[acyl-carrier protein] (R11671). Catalysed by 3-oxoacyl-[acyl-carrier protein] reductase: BF38_3007, BF38_385, BF38_4359, BF38_4500, fabG (BF38_4729), BF38_4956, fabG (BF38_5020), BF38_5569; enoyl-[acyl-carrier protein] reductase I: fabI (BF38_2450); [acyl-carrier-protein] S-malonyltransferase: fabD.
* 4-Hydroxybenzoyl-CoA <=> 4-Hydroxybenzoate. 4-Hydroxybenzoyl-CoA + H2O <=> 4-Hydroxybenzoate + CoA (R01301, EC 3.1.2.23). Catalysed by 4-hydroxybenzoyl-CoA thioesterase: BF38_4198.
* L-Aspartate <=> Oxaloacetate. L-Aspartate + 2-Oxoglutarate <=> Oxaloacetate + L-Glutamate (R00355, EC 2.6.1.1). Catalysed by aspartate aminotransferase: BF38_2764.
* Oxaloacetate <=> Phosphoenolpyruvate. ATP + Oxaloacetate <=> ADP + Phosphoenolpyruvate + CO2 (R00341, EC 4.1.1.49). Catalysed by phosphoenolpyruvate carboxykinase (ATP): pckA (BF38_527).
* sn-Glycerol 1-phosphate <=> Heptaprenylglyceryl phosphate. sn-Glycerol 1-phosphate + all-trans-Heptaprenyl diphosphate <=> Heptaprenylglyceryl phosphate + Diphosphate (R12699, EC 2.5.1.-). Catalysed by heptaprenylglyceryl phosphate synthase: BF38_1588.
* Heptaprenylglycerol <=> Diacetylheptaprenylglycerol. Heptaprenylglycerol + 2 Acetyl-CoA <=> Diacetylheptaprenylglycerol + 2 CoA (R12701, EC 2.3.1.-). Catalysed by heptaprenylglycerol acetyltransferase: BF38_888.
* Pyruvate <=> Phosphoenolpyruvate. ATP + Pyruvate <=> ADP + Phosphoenolpyruvate (R00200, EC 2.7.1.40). Catalysed by pyruvate kinase: pyk (BF38_354), pyk (BF38_4498).
* Pyruvate <=> Acetyl-CoA. Pyruvate + CoA + NAD+ <=> Acetyl-CoA + CO2 + NADH + H+ (R00209, EC 1.2.1.104). Catalysed by pyruvate dehydrogenase E1 component subunit alpha: pdhA (BF38_5143); pyruvate dehydrogenase E1 component subunit beta: pdhB (BF38_5142); dihydrolipoyl dehydrogenase: lpdA; pyruvate dehydrogenase E2 component (dihydrolipoyllysine-residue acetyltransferase): BF38_3944, pdhC (BF38_5141).
* Pyruvate <=> Acetyl-CoA. 2 Reduced ferredoxin + Acetyl-CoA + CO2 + 2 H+ <=> 2 Oxidized ferredoxin + Pyruvate + CoA (R01196, EC 1.2.7.11). Catalysed by 2-oxoglutarate/2-oxoacid ferredoxin oxidoreductase subunit alpha: BF38_4944; 2-oxoglutarate/2-oxoacid ferredoxin oxidoreductase subunit beta: BF38_4943.
* L-Tyrosine <=> 3-(4-Hydroxyphenyl)pyruvate. L-Tyrosine + H2O + Oxygen <=> 3-(4-Hydroxyphenyl)pyruvate + Ammonia + Hydrogen peroxide (R00729, EC 1.4.3.2). Catalysed by L-amino-acid oxidase: BF38_3143, BF38_3233.
* L-Tyrosine <=> 3-(4-Hydroxyphenyl)pyruvate. L-Tyrosine + 2-Oxoglutarate <=> 3-(4-Hydroxyphenyl)pyruvate + L-Glutamate (R00734, EC 2.6.1.1, 2.6.1.9). Catalysed by aspartate aminotransferase: BF38_2764; histidinol-phosphate aminotransferase: hisC.
* Dimethylallyl diphosphate <=> tRNA containing 6-isopentenyladenosine. Dimethylallyl diphosphate + tRNA adenine <=> Diphosphate + tRNA containing 6-isopentenyladenosine (R01122, EC 2.5.1.75). Catalysed by tRNA dimethylallyltransferase: miaA (BF38_4885).
* Dimethylallyl diphosphate <=> 1-Hydroxy-2-methyl-2-butenyl 4-diphosphate. Dimethylallyl diphosphate + 2 Oxidized ferredoxin + H2O <=> 1-Hydroxy-2-methyl-2-butenyl 4-diphosphate + 2 Reduced ferredoxin + 2 H+ (R08210, EC 1.17.7.4). Catalysed by 4-hydroxy-3-methylbut-2-en-1-yl diphosphate reductase: ispH.
* Menaquinone <=> Menaquinol. Menaquinone + H+ + NADH <=> Menaquinol + NAD+ (R02964, EC 1.6.5.2). Catalysed by NAD(P)H dehydrogenase (quinone): BF38_4473, BF38_712.
* Isochorismate <=> (2S,3S)-2,3-Dihydro-2,3-dihydroxybenzoate. Isochorismate + H2O <=> (2S,3S)-2,3-Dihydro-2,3-dihydroxybenzoate + Pyruvate (R03037, EC 3.3.2.1). Catalysed by bifunctional isochorismate lyase / aryl carrier protein: dhbB (BF38_3556).
* (2S,3S)-2,3-Dihydro-2,3-dihydroxybenzoate <=> 2,3-Dihydroxybenzoate. (2S,3S)-2,3-Dihydro-2,3-dihydroxybenzoate + NAD+ <=> 2,3-Dihydroxybenzoate + NADH + H+ (R01505, EC 1.3.1.28). Catalysed by 2,3-dihydro-2,3-dihydroxybenzoate dehydrogenase: BF38_3553.
* 2,3-Dihydroxybenzoate <=> Enterochelin. 6 ATP + 3 2,3-Dihydroxybenzoate + 3 L-Serine <=> Enterochelin + 6 AMP + 6 Diphosphate (R07644, EC 6.3.2.14). Catalysed by bifunctional isochorismate lyase / aryl carrier protein: dhbB; 2,3-dihydroxybenzoate---[aryl-carrier protein] ligase: BF38_3555.
* Phylloquinol <=> Phylloquinone. Phylloquinone + NADH + H+ <=> Phylloquinol + NAD+ (R03816, EC 1.6.5.2). Catalysed by NAD(P)H dehydrogenase (quinone): BF38_4473, BF38_712.
* (S)-2-Acetolactate <=> (R)-Acetoin. (S)-2-Acetolactate <=> (R)-Acetoin + CO2 (R02948, EC 4.1.1.5). Catalysed by acetolactate decarboxylase: budA (BF38_2119).
* L-Valine <=> 3-Methyl-2-oxobutanoic acid. L-Valine + H2O + NAD+ <=> 3-Methyl-2-oxobutanoic acid + Ammonia + NADH + H+ (R01434, EC 1.4.1.9). Catalysed by leucine dehydrogenase: ldh (BF38_5333).
* L-Isoleucine <=> (S)-3-Methyl-2-oxopentanoic acid. L-Isoleucine + NAD+ + H2O <=> (S)-3-Methyl-2-oxopentanoic acid + Ammonia + NADH + H+ (R02196, EC 1.4.1.9). Catalysed by leucine dehydrogenase: ldh.
* 2-Oxoglutarate <=> Succinyl-CoA. 2 Reduced ferredoxin + Succinyl-CoA + CO2 + 2 H+ <=> 2 Oxidized ferredoxin + 2-Oxoglutarate + CoA (R01197, EC 1.2.7.11, 1.2.7.3). Catalysed by 2-oxoglutarate/2-oxoacid ferredoxin oxidoreductase subunit alpha: BF38_4944; 2-oxoglutarate/2-oxoacid ferredoxin oxidoreductase subunit beta: BF38_4943.
* 2-Oxoglutarate <=> Succinyl-CoA. 2-Oxoglutarate + CoA + NAD+ <=> Succinyl-CoA + CO2 + NADH + H+ (R08549, EC 1.2.1.105). Catalysed by 2-oxoglutarate dehydrogenase E1 component: sucA (BF38_2484); dihydrolipoyl dehydrogenase: lpdA; 2-oxoglutarate dehydrogenase E2 component (dihydrolipoamide succinyltransferase): sucB (BF38_2483).
* L-Glutamate <=> 2-Oxoglutarate. 2 L-Glutamate + NADP+ <=> L-Glutamine + 2-Oxoglutarate + NADPH + H+ (R00114, EC 1.4.1.13). Catalysed by glutamate synthase (NADPH) large chain: BF38_1759.
* L-Glutamate <=> L-Glutamyl 5-phosphate. ATP + L-Glutamate <=> ADP + L-Glutamyl 5-phosphate (R00239, EC 2.7.2.11). Catalysed by glutamate 5-kinase: proB (BF38_4145).
* L-Glutamate <=> N-Acetyl-L-glutamate. Acetyl-CoA + L-Glutamate <=> CoA + N-Acetyl-L-glutamate (R00259, EC 2.3.1.1). Catalysed by amino-acid N-acetyltransferase: BF38_2086; glutamate N-acetyltransferase / amino-acid N-acetyltransferase: argJ (BF38_5304).
* N-Acetyl-L-glutamate <=> N-Acetyl-L-glutamate 5-phosphate. ATP + N-Acetyl-L-glutamate <=> ADP + N-Acetyl-L-glutamate 5-phosphate (R02649, EC 2.7.2.8). Catalysed by acetylglutamate kinase: argB (BF38_5303).
* L-Glutamate + L-Aspartate 4-semialdehyde <=> 2-Oxoglutarate + L-2,4-Diaminobutanoate (R06977, EC 2.6.1.76). Catalysed by diaminobutyrate-2-oxoglutarate transaminase: ectB (BF38_4437), ectB (BF38_5613).
* Links L-2,4-Diaminobutanoate and 1,3-Diaminopropane. L-2,4-Diaminobutanoate <=> 1,3-Diaminopropane + CO2 (R07650, EC 4.1.1.86). Catalysed by L-2,4-diaminobutyrate decarboxylase: BF38_5596.
* Uroporphyrinogen I <=> Coproporphyrinogen I. Uroporphyrinogen I <=> Coproporphyrinogen I + 4 CO2 (R04972, EC 4.1.1.37). Catalysed by uroporphyrinogen decarboxylase: hemE.
* Coproporphyrinogen III <=> Coproporphyrin III. Coproporphyrinogen III + 3 Oxygen <=> Coproporphyrin III + 3 Hydrogen peroxide (R04178, EC 1.3.3.15). Catalysed by protoporphyrinogen/coproporphyrinogen III oxidase: hemG.
* Heme <=> Heme O. Heme + H2O + trans,trans-Farnesyl diphosphate <=> Heme O + Diphosphate (R07411, EC 2.5.1.141). Catalysed by heme o synthase: cyoE (BF38_5115).
* Heme O <=> Heme A. Heme O + H2O + 2 Acceptor <=> Heme A + 2 Reduced acceptor (R07412, EC 1.17.99.9). Catalysed by heme a synthase: ctaA (BF38_5116).
* Heme <=> 5-Oxo-delta-bilirubin. Heme + 5 Reduced acceptor + 4 Oxygen <=> 5-Oxo-delta-bilirubin + Fe2+ + Formaldehyde + 5 Acceptor + 4 H2O (R10468, EC 1.14.99.48). Catalysed by heme oxygenase (staphylobilin-producing): isdG (BF38_295), BF38_4139.
* 3-Phospho-D-glycerate <=> 3-Phospho-D-glyceroyl phosphate. ATP + 3-Phospho-D-glycerate <=> ADP + 3-Phospho-D-glyceroyl phosphate (R01512, EC 2.7.2.3). Catalysed by phosphoglycerate kinase: pgk (BF38_866).
* 3-Phospho-D-glycerate <=> 3-Phosphonooxypyruvate. 3-Phospho-D-glycerate + NAD+ <=> 3-Phosphonooxypyruvate + NADH + H+ (R01513, EC 1.1.1.95). Catalysed by D-3-phosphoglycerate dehydrogenase / 2-oxoglutarate reductase: BF38_4445.
* L-Serine <=> Pyruvate. L-Serine <=> Pyruvate + Ammonia (R00220, EC 4.3.1.17, 4.3.1.19). Catalysed by L-serine dehydratase: sdaAA (BF38_4435), sdaAB (BF38_4436), sdaAA (BF38_5310), sdaAB (BF38_5311); threonine dehydratase: ilvA (BF38_3013), ilvA (BF38_3649).
* O-Phospho-L-serine <=> 3-Phosphonooxypyruvate. O-Phospho-L-serine + 2-Oxoglutarate <=> 3-Phosphonooxypyruvate + L-Glutamate (R04173, EC 2.6.1.52). Catalysed by phosphoserine aminotransferase: serC (BF38_4446).
* L-Cystathionine <=> L-Cysteine. L-Cystathionine + H2O <=> L-Cysteine + Ammonia + 2-Oxobutanoate (R01001, EC 4.4.1.1). Catalysed by cystathionine gamma-lyase / homocysteine desulfhydrase: mccB (BF38_126).
* L-Cystathionine <=> L-Homocysteine. L-Cystathionine + H2O <=> L-Homocysteine + Ammonia + Pyruvate (R01286, EC 4.4.1.13). Catalysed by cysteine-S-conjugate beta-lyase: metC (BF38_14); cysteine-S-conjugate beta-lyase: patB (BF38_665).
* L-Homocysteine <=> L-Methionine. 5-Methyltetrahydrofolate + L-Homocysteine <=> Tetrahydrofolate + L-Methionine (R00946, EC 2.1.1.13). Catalysed by 5-methyltetrahydrofolate--homocysteine methyltransferase: metH (BF38_11); methionine synthase / methylenetetrahydrofolate reductase (NADH): BF38_12.
* 2-(2'-Methylthio)ethylmalic acid <=> 3-(2'-Methylthio)ethylmalic acid (R08620, EC 4.2.1.170). Catalysed by 3-isopropylmalate/(R)-2-methylmalate dehydratase large subunit: leuC.
* 2-Oxo-5-methylthiopentanoic acid <=> Homomethionine. 2-Oxo-5-methylthiopentanoic acid + L-Amino acid <=> Homomethionine + 2-Oxo acid (R08622, EC 2.6.1.-). Catalysed by branched-chain amino acid aminotransferase: ilvE.
* L-Homocysteine <=> L-Methionine. 5-Methyltetrahydropteroyltri-L-glutamate + L-Homocysteine <=> Tetrahydropteroyltri-L-glutamate + L-Methionine (R04405, EC 2.1.1.14). Catalysed by 5-methyltetrahydropteroyltriglutamate--homocysteine methyltransferase: metE (BF38_5174).
* D-Glycerate <=> 2-Phospho-D-glycerate. D-Glycerate + ATP <=> 2-Phospho-D-glycerate + ADP (R08572, EC 2.7.1.165). Catalysed by glycerate 2-kinase: BF38_1403, BF38_3415.
* 2-Phospho-D-glycerate <=> Phosphoenolpyruvate. 2-Phospho-D-glycerate <=> Phosphoenolpyruvate + H2O (R00658, EC 4.2.1.11). Catalysed by enolase 1/2/3: eno (BF38_863).
* 2-Phospho-D-glycerate <=> 3-Phospho-D-glycerate (R01518, EC 5.4.2.11, 5.4.2.12). Catalysed by 2,3-bisphosphoglycerate-dependent phosphoglycerate mutase: BF38_2918, BF38_3287, BF38_3680, BF38_4917, BF38_725; 2,3-bisphosphoglycerate-independent phosphoglycerate mutase: gpmI (BF38_864).
* Ammonia <=> Carbamoyl phosphate. ATP + Ammonia + HCO3- <=> ADP + Carbamoyl phosphate + H2O (R00150, EC 2.7.2.2). Catalysed by carbamate kinase: arcC (BF38_1661).
* Ammonia <=> L-Glutamine. L-Glutamine + H2O <=> L-Glutamate + Ammonia (R00256, EC 3.5.1.2, 6.3.5.5). Catalysed by glutaminase: glsA (BF38_1730), glsA (BF38_4315); carbamoyl-phosphate synthase large subunit: carB; carbamoyl-phosphate synthase small subunit: carA; phosphoribosylformylglycinamidine synthase subunit PurQ / glutaminase: purQ (BF38_1578).
* L-Proline <=> (S)-1-Pyrroline-5-carboxylate. L-Proline + NAD+ <=> (S)-1-Pyrroline-5-carboxylate + NADH + H+ (R01248, EC 1.5.1.2). Catalysed by pyrroline-5-carboxylate reductase: proC (BF38_1447), proC (BF38_4146), proC (BF38_4307), proC (BF38_5309).
* L-Proline <=> (S)-1-Pyrroline-5-carboxylate. L-Proline + NADP+ <=> (S)-1-Pyrroline-5-carboxylate + NADPH + H+ (R01251, EC 1.5.1.2). Catalysed by pyrroline-5-carboxylate reductase: proC.
* L-Proline <=> (S)-1-Pyrroline-5-carboxylate. L-Proline + Quinone <=> (S)-1-Pyrroline-5-carboxylate + Hydroquinone (R01253, EC 1.5.5.2). Catalysed by proline dehydrogenase: fadM (BF38_770).
* ATP + Glycerol <=> ADP + sn-Glycerol 3-phosphate (R00847, EC 2.7.1.30). Catalysed by glycerol kinase: glpK (BF38_2264).
* Links D-Glyceraldehyde and D-Glycerate. D-Glyceraldehyde + NAD+ + H2O <=> D-Glycerate + NADH + H+ (R01752, EC 1.2.1.3). Catalysed by aldehyde dehydrogenase (NAD+): BF38_2505, BF38_3999, BF38_4728.
* Links Triacylglycerol and 1,2-Diacyl-sn-glycerol. Triacylglycerol + H2O <=> 1,2-Diacyl-sn-glycerol + Fatty acid (R02250, EC 3.1.1.3). Catalysed by triacylglycerol lipase: BF38_3789, BF38_617.
* CDP-diacylglycerol <=> Phosphatidylserine. CDP-diacylglycerol + L-Serine <=> CMP + Phosphatidylserine (R01800, EC 2.7.8.8). Catalysed by CDP-diacylglycerol---serine O-phosphatidyltransferase: pssA (BF38_2204), pssA (BF38_2636).
* Phosphatidylserine <=> Phosphatidylethanolamine. Phosphatidylserine <=> Phosphatidylethanolamine + CO2 (R02055, EC 4.1.1.65). Catalysed by phosphatidylserine decarboxylase: psd (BF38_94).

The pathway described above: Biosynthesis of secondary metabolites - Bacillus thuringiensis HD1011
KEGG pathway btw01110
